A KEGG organism pathway
Organism: Pantoea sp. At-9b (Prokaryotes > Bacteria > Enterobacteria > Pantoea) (part 3 of 3)
The steps and any description are KEGG's general ones. This genome's genes are matched to them by orthology.

## Further reactions
* L-Glutamate 5-semialdehyde <=> L-Glutamyl 5-phosphate. L-Glutamate 5-semialdehyde + Orthophosphate + NADP+ <=> L-Glutamyl 5-phosphate + NADPH + H+ (R03313, EC 1.2.1.41). Catalysed by glutamate-5-semialdehyde dehydrogenase: Pat9b_0829.
* N-Acetyl-L-glutamate 5-semialdehyde <=> N-Acetyl-L-glutamate 5-phosphate. N-Acetyl-L-glutamate 5-semialdehyde + Orthophosphate + NADP+ <=> N-Acetyl-L-glutamate 5-phosphate + NADPH + H+ (R03443, EC 1.2.1.38). Catalysed by N-acetyl-gamma-glutamyl-phosphate reductase: Pat9b_3854.
* L-Ornithine <=> Putrescine. L-Ornithine <=> Putrescine + CO2 (R00670, EC 4.1.1.17). Catalysed by ornithine decarboxylase: Pat9b_3239.
* S-Adenosylmethioninamine + Putrescine <=> Spermidine. S-Adenosylmethioninamine + Putrescine <=> 5'-Methylthioadenosine + Spermidine (R01920, EC 2.5.1.16). Catalysed by spermidine synthase: Pat9b_0714.
* sn-Glycerol 3-phosphate <=> Glycerone phosphate. sn-Glycerol 3-phosphate + NAD+ <=> Glycerone phosphate + NADH + H+ (R00842, EC 1.1.1.94). Catalysed by glycerol-3-phosphate dehydrogenase (NAD(P)+): Pat9b_3885.
* sn-Glycerol 3-phosphate <=> Glycerone phosphate. sn-Glycerol 3-phosphate + NADP+ <=> Glycerone phosphate + NADPH + H+ (R00844, EC 1.1.1.94). Catalysed by glycerol-3-phosphate dehydrogenase (NAD(P)+): Pat9b_3885.
* sn-Glycerol 3-phosphate <=> Glycerone phosphate. sn-Glycerol 3-phosphate + FAD <=> Glycerone phosphate + FADH2 (R00848, EC 1.1.5.3). Catalysed by glycerol-3-phosphate dehydrogenase: Pat9b_3717.
* sn-Glycerol 3-phosphate <=> 1-Acyl-sn-glycerol 3-phosphate. sn-Glycerol 3-phosphate + Acyl-CoA <=> 1-Acyl-sn-glycerol 3-phosphate + CoA (R00851, EC 2.3.1.15). Catalysed by glycerol-3-phosphate O-acyltransferase: Pat9b_0289.
* sn-Glycerol 3-phosphate <=> 1-Acyl-sn-glycerol 3-phosphate. Acyl phosphate + sn-Glycerol 3-phosphate <=> 1-Acyl-sn-glycerol 3-phosphate + Orthophosphate (R12241, EC 2.3.1.275). Catalysed by acyl phosphate:glycerol-3-phosphate acyltransferase: Pat9b_3397.
* D-Ribulose 5-phosphate <=> D-Xylulose 5-phosphate (R01529, EC 5.1.3.1). Catalysed by ribulose-phosphate 3-epimerase: Pat9b_3685.
* 2-Polyprenyl-6-methoxyphenol <=> 2-Polyprenyl-6-methoxy-1,4-benzoquinone. 2-Polyprenyl-6-methoxyphenol + Oxygen <=> 2-Polyprenyl-6-methoxy-1,4-benzoquinone + H2O (R08773, EC 1.14.13.-). Catalysed by 2-octaprenyl-6-methoxyphenol hydroxylase: Pat9b_3187.
* 2-Polyprenyl-6-methoxy-1,4-benzoquinone <=> 2-Polyprenyl-3-methyl-6-methoxy-1,4-benzoquinone. 2-Polyprenyl-6-methoxy-1,4-benzoquinone + S-Adenosyl-L-methionine <=> 2-Polyprenyl-3-methyl-6-methoxy-1,4-benzoquinone + S-Adenosyl-L-homocysteine (R08774). Catalysed by demethylmenaquinone methyltransferase / 2-methoxy-6-polyprenyl-1,4-benzoquinol methylase: Pat9b_0182.
* 2-Polyprenyl-3-methyl-6-methoxy-1,4-benzoquinone <=> 2-Polyprenyl-3-methyl-5-hydroxy-6-methoxy-1,4-benzoquinone. 2-Polyprenyl-3-methyl-6-methoxy-1,4-benzoquinone + Reduced acceptor + Oxygen <=> 2-Polyprenyl-3-methyl-5-hydroxy-6-methoxy-1,4-benzoquinone + Acceptor + H2O (R08775, EC 1.14.13.-). Catalysed by 3-demethoxyubiquinol 3-hydroxylase: Pat9b_1083.
* D-Fructose 6-phosphate <=> D-Fructose 1,6-bisphosphate. ATP + D-Fructose 6-phosphate <=> ADP + D-Fructose 1,6-bisphosphate (R00756, EC 2.7.1.11). Catalysed by 6-phosphofructokinase 1: Pat9b_1795, Pat9b_3878.
* D-Fructose 1,6-bisphosphate <=> Glycerone phosphate + D-Glyceraldehyde 3-phosphate (R01068, EC 4.1.2.13). Catalysed by fructose-bisphosphate aldolase, class II: Pat9b_1034, Pat9b_1798, Pat9b_2450, Pat9b_3201, Pat9b_3373, Pat9b_3374; fructose-bisphosphate aldolase, class I: Pat9b_2618.
* D-Glyceraldehyde 3-phosphate <=> Glycerone phosphate (R01015, EC 5.3.1.1). Catalysed by triosephosphate isomerase (TIM): Pat9b_3875.
* D-Glyceraldehyde 3-phosphate <=> 3-Phospho-D-glyceroyl phosphate. D-Glyceraldehyde 3-phosphate + Orthophosphate + NAD+ <=> 3-Phospho-D-glyceroyl phosphate + NADH + H+ (R01061, EC 1.2.1.12). Catalysed by glyceraldehyde 3-phosphate dehydrogenase (phosphorylating): Pat9b_1937, Pat9b_2201.
* D-Glyceraldehyde 3-phosphate + D-Fructose 6-phosphate <=> D-Erythrose 4-phosphate + D-Xylulose 5-phosphate. D-Fructose 6-phosphate + D-Glyceraldehyde 3-phosphate <=> D-Erythrose 4-phosphate + D-Xylulose 5-phosphate (R01067, EC 2.2.1.1). Catalysed by transketolase: Pat9b_1547, Pat9b_1548, Pat9b_2856, Pat9b_3204, Pat9b_3229, Pat9b_4290.
* D-Glyceraldehyde 3-phosphate + Sedoheptulose 7-phosphate <=> D-Xylulose 5-phosphate + D-Ribose 5-phosphate. Sedoheptulose 7-phosphate + D-Glyceraldehyde 3-phosphate <=> D-Ribose 5-phosphate + D-Xylulose 5-phosphate (R01641, EC 2.2.1.1). Catalysed by transketolase: Pat9b_1547, Pat9b_1548, Pat9b_2856, Pat9b_3204, Pat9b_3229, Pat9b_4290.
* D-Ribose 5-phosphate <=> 5-Phospho-alpha-D-ribose 1-diphosphate. ATP + D-Ribose 5-phosphate <=> AMP + 5-Phospho-alpha-D-ribose 1-diphosphate (R01049, EC 2.7.6.1). Catalysed by ribose-phosphate pyrophosphokinase: Pat9b_2350.
* D-Ribose 5-phosphate <=> D-Ribulose 5-phosphate (R01056, EC 5.3.1.6). Catalysed by ribose 5-phosphate isomerase A: Pat9b_3193; ribose 5-phosphate isomerase B: Pat9b_4289.
* D-Glyceraldehyde 3-phosphate + Sedoheptulose 7-phosphate <=> D-Erythrose 4-phosphate + D-Fructose 6-phosphate. Sedoheptulose 7-phosphate + D-Glyceraldehyde 3-phosphate <=> D-Erythrose 4-phosphate + D-Fructose 6-phosphate (R08575, EC 2.2.1.2). Catalysed by transaldolase: Pat9b_0612, Pat9b_2855, Pat9b_4294.
* D-Fructose 6-phosphate <=> D-Fructose 1,6-bisphosphate. D-Fructose 1,6-bisphosphate + H2O <=> D-Fructose 6-phosphate + Orthophosphate (R00762, EC 3.1.3.11). Catalysed by fructose-1,6-bisphosphatase II: Pat9b_3871; fructose-1,6-bisphosphatase I: Pat9b_3524.
* 2-Oxoadipate <=> Glutaryl-CoA. 2-Oxoadipate + CoA + NAD+ <=> Glutaryl-CoA + CO2 + NADH + H+ (R01933, EC 1.2.1.-). Catalysed by dihydrolipoyl dehydrogenase: Pat9b_0690; 2-oxoglutarate dehydrogenase E2 component (dihydrolipoamide succinyltransferase): Pat9b_1116.
* Indole <=> L-Tryptophan. L-Serine + Indole <=> L-Tryptophan + H2O (R00674, EC 4.2.1.20). Catalysed by tryptophan synthase alpha chain: Pat9b_2091; tryptophan synthase beta chain: Pat9b_2090.
* S-Adenosyl-L-methionine <=> S-Adenosylmethioninamine. S-Adenosyl-L-methionine + H+ <=> S-Adenosylmethioninamine + CO2 (R00178, EC 4.1.1.50). Catalysed by S-adenosylmethionine decarboxylase: Pat9b_0713.
* Shikimate <=> 3-Dehydroshikimate. Shikimate + PQQ <=> 3-Dehydroshikimate + PQQH2 (R02415, EC 1.1.5.8). Catalysed by quinate dehydrogenase (quinone): Pat9b_1593, Pat9b_2923, Pat9b_4464.
* Urea <=> Urea-1-carboxylate. ATP + Urea + HCO3- <=> ADP + Orthophosphate + Urea-1-carboxylate (R00774, EC 6.3.4.6). Catalysed by urea/guanidine carboxylase: Pat9b_0101, Pat9b_0598.
* Urea-1-carboxylate <=> CO2. Urea-1-carboxylate + H2O <=> 2 CO2 + 2 Ammonia (R00005, EC 3.5.1.54). Catalysed by allophanate hydrolase: Pat9b_0599.
* L-Arginine <=> Agmatine. L-Arginine <=> Agmatine + CO2 (R00566, EC 4.1.1.19). Catalysed by arginine decarboxylase: Pat9b_3213.
* Agmatine <=> Putrescine. Agmatine + H2O <=> Putrescine + Urea (R01157, EC 3.5.3.11). Catalysed by agmatinase: Pat9b_1940, Pat9b_1944, Pat9b_3207.
* Prephenate <=> 3-(4-Hydroxyphenyl)pyruvate. Prephenate + NAD+ <=> 3-(4-Hydroxyphenyl)pyruvate + CO2 + NADH + H+ (R01728, EC 1.3.1.12). Catalysed by chorismate mutase / prephenate dehydrogenase: Pat9b_3047.
* Isocitrate <=> Oxalosuccinate. Isocitrate + NADP+ <=> Oxalosuccinate + NADPH + H+ (R01899, EC 1.1.1.42). Catalysed by isocitrate dehydrogenase: Pat9b_1523.
* Oxalosuccinate <=> 2-Oxoglutarate. Oxalosuccinate <=> 2-Oxoglutarate + CO2 (R00268, EC 1.1.1.42). Catalysed by isocitrate dehydrogenase: Pat9b_1523.
* (S)-Malate <=> Oxaloacetate. (S)-Malate + Quinone <=> Oxaloacetate + Hydroquinone (R00361, EC 1.1.5.4). Catalysed by malate dehydrogenase (quinone): Pat9b_3825, Pat9b_5320.
* (S)-Malate <=> Fumarate. (S)-Malate <=> Fumarate + H2O (R01082, EC 4.2.1.2). Catalysed by fumarate hydratase, class I: Pat9b_1580; fumarate hydratase, class II: Pat9b_1761.
* D-Glucose 1-phosphate <=> alpha-D-Glucose 6-phosphate (R00959, EC 5.4.2.2). Catalysed by phosphoglucomutase: Pat9b_1097.
* alpha-D-Glucose 6-phosphate <=> beta-D-Glucose 6-phosphate (R02739, EC 5.1.3.15, 5.3.1.9). Catalysed by glucose-6-phosphate 1-epimerase: Pat9b_2202; glucose-6-phosphate isomerase: Pat9b_0237.
* beta-D-Glucose 6-phosphate <=> D-Glucono-1,5-lactone 6-phosphate. beta-D-Glucose 6-phosphate + NADP+ <=> D-Glucono-1,5-lactone 6-phosphate + NADPH + H+ (R02736, EC 1.1.1.363, 1.1.1.49). Catalysed by glucose-6-phosphate 1-dehydrogenase: Pat9b_2299.
* D-Glucono-1,5-lactone 6-phosphate <=> 6-Phospho-D-gluconate. D-Glucono-1,5-lactone 6-phosphate + H2O <=> 6-Phospho-D-gluconate (R02035, EC 3.1.1.31). Catalysed by 6-phosphogluconolactonase: Pat9b_1158, Pat9b_1869, Pat9b_4398.
* 6-Phospho-D-gluconate <=> D-Ribulose 5-phosphate. 6-Phospho-D-gluconate + NADP+ <=> D-Ribulose 5-phosphate + CO2 + NADPH + H+ (R01528, EC 1.1.1.44). Catalysed by 6-phosphogluconate dehydrogenase: Pat9b_2575.
* 6-Phospho-D-gluconate <=> D-Ribulose 5-phosphate. 6-Phospho-D-gluconate + NAD+ <=> D-Ribulose 5-phosphate + CO2 + NADH + H+ (R10221, EC 1.1.1.343). Catalysed by 6-phosphogluconate dehydrogenase: Pat9b_2575.
* beta-D-Glucose 6-phosphate <=> D-Glucono-1,5-lactone 6-phosphate. beta-D-Glucose 6-phosphate + NAD+ <=> D-Glucono-1,5-lactone 6-phosphate + NADH + H+ (R10907, EC 1.1.1.363). Catalysed by glucose-6-phosphate 1-dehydrogenase: Pat9b_2299.
* alpha-D-Glucose 6-phosphate <=> beta-D-Fructose 6-phosphate (R02740, EC 5.3.1.9). Catalysed by glucose-6-phosphate isomerase: Pat9b_0237.
* alpha-D-Glucose 6-phosphate <=> D-Fructose 6-phosphate (R13199, EC 5.3.1.9). Catalysed by glucose-6-phosphate isomerase: Pat9b_0237.
* D-Glucose 1-phosphate <=> D-Glucose 6-phosphate (R08639, EC 5.4.2.2). Catalysed by phosphoglucomutase: Pat9b_1097.
* D-Glucose 6-phosphate <=> D-Glucose. ATP + D-Glucose <=> ADP + D-Glucose 6-phosphate (R00299, EC 2.7.1.2). Catalysed by glucokinase: Pat9b_2817.
* D-Glucose <=> D-Glucono-1,5-lactone. D-Glucose + Quinone <=> D-Glucono-1,5-lactone + Hydroquinone (R00305, EC 1.1.5.9). Catalysed by glucose dehydrogenase: Pat9b_4394, Pat9b_4434, Pat9b_4448, Pat9b_5528, Pat9b_5676.
* D-Glucono-1,5-lactone <=> D-Gluconic acid. D-Glucono-1,5-lactone + H2O <=> D-Gluconic acid (R01519, EC 3.1.1.17). Catalysed by gluconolactonase: Pat9b_1876.
* D-Gluconic acid <=> 6-Phospho-D-gluconate. ATP + D-Gluconic acid <=> ADP + 6-Phospho-D-gluconate (R01737, EC 2.7.1.12). Catalysed by gluconokinase: Pat9b_0276.
* D-Glucose <=> D-Glucono-1,5-lactone. D-Glucose + Ubiquinone <=> D-Glucono-1,5-lactone + Ubiquinol (R06620, EC 1.1.5.2). Catalysed by quinoprotein glucose dehydrogenase: Pat9b_0362, Pat9b_1833, Pat9b_4608, Pat9b_5602.
* D-Glucose 6-phosphate <=> D-Fructose 6-phosphate (R00771, EC 5.3.1.9). Catalysed by glucose-6-phosphate isomerase: Pat9b_0237.
* 1D-myo-Inositol 3-phosphate <=> myo-Inositol. 1D-myo-Inositol 3-phosphate + H2O <=> myo-Inositol + Orthophosphate (R01187, EC 3.1.3.25). Catalysed by myo-inositol-1(or 4)-monophosphatase: Pat9b_0908, Pat9b_2940, Pat9b_5457.
* myo-Inositol <=> 2,4,6/3,5-Pentahydroxycyclohexanone. myo-Inositol + NAD+ <=> 2,4,6/3,5-Pentahydroxycyclohexanone + NADH + H+ (R01183, EC 1.1.1.18). Catalysed by myo-inositol 2-dehydrogenase / D-chiro-inositol 1-dehydrogenase: Pat9b_0381, Pat9b_0388, Pat9b_3719, Pat9b_4536, Pat9b_5337, Pat9b_5521.
* Starch <=> D-Glucose 1-phosphate. Starch + Orthophosphate <=> Amylose + D-Glucose 1-phosphate (R02111, EC 2.4.1.1). Catalysed by glycogen phosphorylase: Pat9b_0247, Pat9b_3713, Pat9b_5619; 4-alpha-glucanotransferase: Pat9b_3712, Pat9b_5620.
* Starch <=> Maltose + Dextrin. Starch <=> Dextrin + Maltose (R02112, EC 3.2.1.1). Catalysed by alpha-amylase: Pat9b_4889.
* Maltodextrin <=> Maltose. Maltodextrin + H2O <=> Maltose (R11262, EC 3.2.1.1). Catalysed by alpha-amylase: Pat9b_4889.
* alpha,alpha-Trehalose <=> D-Glucose. alpha,alpha-Trehalose + H2O <=> 2 D-Glucose (R00010, EC 3.2.1.28). Catalysed by alpha,alpha-trehalase: Pat9b_1557, Pat9b_3281.
* L-Homoserine <=> O-Succinyl-L-homoserine. Succinyl-CoA + L-Homoserine <=> CoA + O-Succinyl-L-homoserine (R01777, EC 2.3.1.46). Catalysed by homoserine O-acetyltransferase/O-succinyltransferase: Pat9b_1576, Pat9b_4326; homoserine O-succinyltransferase/O-acetyltransferase: Pat9b_0227.
* O-Succinyl-L-homoserine <=> Succinate + L-Cystathionine. O-Succinyl-L-homoserine + L-Cysteine <=> L-Cystathionine + Succinate (R03260, EC 2.5.1.48). Catalysed by cystathionine gamma-synthase: Pat9b_3859.
* Succinate <=> Fumarate. Succinate + NAD+ <=> Fumarate + NADH + H+ (R00402, EC 1.3.1.6). Catalysed by fumarate reductase (NADH): Pat9b_1582.
* Succinate <=> Succinyl-CoA. ATP + Succinate + CoA <=> ADP + Orthophosphate + Succinyl-CoA (R00405, EC 6.2.1.5). Catalysed by succinyl-CoA synthetase alpha subunit: Pat9b_1118; succinyl-CoA synthetase beta subunit: Pat9b_1117.
* Succinate <=> Fumarate. Quinone + Succinate <=> Hydroquinone + Fumarate (R02164, EC 1.3.5.1). Catalysed by succinate dehydrogenase flavoprotein subunit: Pat9b_1113; succinate dehydrogenase iron-sulfur subunit: Pat9b_1114; succinate dehydrogenase cytochrome b subunit: Pat9b_1111; succinate dehydrogenase membrane anchor subunit: Pat9b_1112.
* L-Threonine <=> Glycine. L-Threonine <=> Glycine + Acetaldehyde (R00751, EC 4.1.2.48). Catalysed by threonine aldolase: Pat9b_1304.
* L-Threonine <=> 2-Oxobutanoate. L-Threonine <=> 2-Oxobutanoate + Ammonia (R00996, EC 4.3.1.19). Catalysed by threonine dehydratase: Pat9b_3836, Pat9b_4936.
* Links Echinenone and 3'-Hydroxyechinenone. Echinenone + 2 Reduced ferredoxin + H+ + Oxygen <=> 3'-Hydroxyechinenone + 2 Oxidized ferredoxin + H2O (R07561, EC 1.14.15.24). Catalysed by beta-carotene 3-hydroxylase: Pat9b_5262.
* Links 3'-Hydroxyechinenone and Adonixanthin. 3'-Hydroxyechinenone + 2 Reduced ferredoxin + H+ + Oxygen <=> Adonixanthin + 2 Oxidized ferredoxin + H2O (R07569, EC 1.14.15.24). Catalysed by beta-carotene 3-hydroxylase: Pat9b_5262.
* Echinenone <=> 3-Hydroxyechinenone. Echinenone + 2 Reduced ferredoxin + H+ + Oxygen <=> 3-Hydroxyechinenone + 2 Oxidized ferredoxin + H2O (R07562, EC 1.14.15.24). Catalysed by beta-carotene 3-hydroxylase: Pat9b_5262.
* 3-Hydroxyechinenone <=> Adonixanthin. 3-Hydroxyechinenone + 2 Reduced ferredoxin + H+ + Oxygen <=> Adonixanthin + 2 Oxidized ferredoxin + H2O (R07570, EC 1.14.15.24). Catalysed by beta-carotene 3-hydroxylase: Pat9b_5262.
* Fe-coproporphyrin III <=> Coproporphyrin III. Fe-coproporphyrin III + 2 H+ <=> Coproporphyrin III + Fe2+ (R11329, EC 4.99.1.9). Catalysed by protoporphyrin/coproporphyrin ferrochelatase: Pat9b_0986.
* Aminofructose 6-phosphate <=> Iminoerythrose 4-phosphate. Aminofructose 6-phosphate + D-Ribose 5-phosphate <=> Iminoerythrose 4-phosphate + Sedoheptulose 7-phosphate (R06590, EC 2.2.1.1). Catalysed by transketolase: Pat9b_1547, Pat9b_1548, Pat9b_2856, Pat9b_3204, Pat9b_3229, Pat9b_4290.
* AMP <=> ADP. ATP + AMP <=> 2 ADP (R00127, EC 2.7.4.3). Catalysed by adenylate kinase: Pat9b_0985.
* IMP <=> 1-(5'-Phosphoribosyl)-5-formamido-4-imidazolecarboxamide. IMP + H2O <=> 1-(5'-Phosphoribosyl)-5-formamido-4-imidazolecarboxamide (R01127, EC 3.5.4.10). Catalysed by phosphoribosylaminoimidazolecarboxamide formyltransferase / IMP cyclohydrolase: Pat9b_0224.
* IMP <=> Xanthosine 5'-phosphate. IMP + NAD+ + H2O <=> Xanthosine 5'-phosphate + NADH + H+ (R01130, EC 1.1.1.205). Catalysed by IMP dehydrogenase: Pat9b_2919.
* Xanthosine 5'-phosphate <=> Xanthine. Xanthosine 5'-phosphate + Diphosphate <=> Xanthine + 5-Phospho-alpha-D-ribose 1-diphosphate (R02142, EC 2.4.2.22, 2.4.2.8). Catalysed by hypoxanthine phosphoribosyltransferase: Pat9b_0718; xanthine phosphoribosyltransferase: Pat9b_0824.
* Xanthosine 5'-phosphate <=> Xanthosine. Xanthosine 5'-phosphate + H2O <=> Xanthosine + Orthophosphate (R02719, EC 3.1.3.5). Catalysed by 5'-nucleotidase: Pat9b_1085; 5'/3'-nucleotidase: Pat9b_1731, Pat9b_3074; 5'-nucleotidase / UDP-sugar diphosphatase: Pat9b_0990.
* Xanthosine <=> Xanthine. Xanthosine + Orthophosphate <=> Xanthine + alpha-D-Ribose 1-phosphate (R02297, EC 2.4.2.1). Catalysed by purine-nucleoside phosphorylase: Pat9b_3323; purine/pyrimidine-nucleoside phosphorylase: Pat9b_0885.
* L-Asparagine <=> L-Aspartate. L-Asparagine + H2O <=> L-Aspartate + Ammonia (R00485, EC 3.5.1.1). Catalysed by L-asparaginase: Pat9b_2196; L-asparaginase / beta-aspartyl-peptidase: Pat9b_1268.
* Sulfate <=> Adenylyl sulfate. ATP + Sulfate <=> Diphosphate + Adenylyl sulfate (R00529, EC 2.7.7.4). Catalysed by sulfate adenylyltransferase subunit 1: Pat9b_3081; sulfate adenylyltransferase subunit 2: Pat9b_3082.
* L-Asparagine <=> L-Aspartate. ATP + L-Aspartate + L-Glutamine + H2O <=> AMP + Diphosphate + L-Asparagine + L-Glutamate (R00578, EC 6.3.5.4). Catalysed by asparagine synthase (glutamine-hydrolysing): Pat9b_1084.
* N-Acetylornithine <=> L-Ornithine. N-Acetylornithine + H2O <=> Acetate + L-Ornithine (R00669, EC 3.5.1.16). Catalysed by acetylornithine deacetylase: Pat9b_3855, Pat9b_5452.
* Ethanol <=> Acetaldehyde. Ethanol + NADP+ <=> Acetaldehyde + NADPH + H+ (R00746, EC 1.1.1.2). Catalysed by alcohol/geraniol dehydrogenase (NADP+): Pat9b_5232; alcohol dehydrogenase (NADP+): Pat9b_0305, Pat9b_4237, Pat9b_5890.
* Ethanol <=> Acetaldehyde. Ethanol + NAD+ <=> Acetaldehyde + NADH + H+ (R00754, EC 1.1.1.1). Catalysed by S-(hydroxymethyl)glutathione dehydrogenase / alcohol dehydrogenase: Pat9b_2644; acetaldehyde dehydrogenase / alcohol dehydrogenase: Pat9b_2178; alcohol dehydrogenase, propanol-preferring: Pat9b_0932.
* 5-Phosphoribosylamine <=> 5-Phospho-alpha-D-ribose 1-diphosphate. 5-Phosphoribosylamine + Diphosphate + L-Glutamate <=> L-Glutamine + 5-Phospho-alpha-D-ribose 1-diphosphate + H2O (R01072, EC 2.4.2.14). Catalysed by amidophosphoribosyltransferase: Pat9b_2756.
* L-Leucine <=> 4-Methyl-2-oxopentanoate. L-Leucine + 2-Oxoglutarate <=> 4-Methyl-2-oxopentanoate + L-Glutamate (R01090, EC 2.6.1.42). Catalysed by branched-chain amino acid aminotransferase: Pat9b_3838, Pat9b_4175.
* Phenyllactate <=> Phenylpyruvate. Phenyllactate + NAD+ <=> Phenylpyruvate + NADH + H+ (R01370, EC 1.1.1.237). Catalysed by hydroxycarboxylate dehydrogenase B: Pat9b_1046.
* Phenyllactate <=> Phenylpyruvate. Phenyllactate + NADP+ <=> Phenylpyruvate + NADPH + H+ (R01371, EC 1.1.1.237). Catalysed by hydroxycarboxylate dehydrogenase B: Pat9b_1046.
* alpha-D-Glucose <=> beta-D-Glucose (R01602, EC 5.1.3.3). Catalysed by aldose 1-epimerase: Pat9b_1148.
* beta-D-Glucose <=> beta-D-Glucose 6-phosphate. ATP + beta-D-Glucose <=> ADP + beta-D-Glucose 6-phosphate (R01600, EC 2.7.1.2). Catalysed by glucokinase: Pat9b_2817.
* Apo-[acyl-carrier protein] <=> Acyl-carrier protein. CoA + Apo-[acyl-carrier protein] <=> Adenosine 3',5'-bisphosphate + Acyl-carrier protein (R01625, EC 2.7.8.7). Catalysed by holo-[acyl-carrier protein] synthase: Pat9b_1699, Pat9b_2969; enterobactin synthetase component D / holo-[acyl-carrier protein] synthase: Pat9b_2686.
* alpha-D-Glucose <=> alpha-D-Glucose 6-phosphate. ATP + alpha-D-Glucose <=> ADP + alpha-D-Glucose 6-phosphate (R01786, EC 2.7.1.2). Catalysed by glucokinase: Pat9b_2817.
* (S)-3-Hydroxybutanoyl-CoA <=> Acetoacetyl-CoA. (S)-3-Hydroxybutanoyl-CoA + NAD+ <=> Acetoacetyl-CoA + NADH + H+ (R01975, EC 1.1.1.35). Catalysed by 3-hydroxyacyl-CoA dehydrogenase / enoyl-CoA hydratase / 3-hydroxybutyryl-CoA epimerase: Pat9b_2786; 3-hydroxyacyl-CoA dehydrogenase / enoyl-CoA hydratase / 3-hydroxybutyryl-CoA epimerase / enoyl-CoA isomerase: Pat9b_0194.
* N-Acetylornithine <=> N-Acetyl-L-glutamate 5-semialdehyde. N-Acetylornithine + 2-Oxoglutarate <=> N-Acetyl-L-glutamate 5-semialdehyde + L-Glutamate (R02283, EC 2.6.1.11). Catalysed by acetylornithine/N-succinyldiaminopimelate aminotransferase: Pat9b_3672.
* Prunasin <=> Mandelonitrile. Prunasin + H2O <=> Mandelonitrile + D-Glucose (R02558, EC 3.2.1.21). Catalysed by beta-glucosidase: Pat9b_1193, Pat9b_5447.
* (R,R)-Butane-2,3-diol <=> (R)-Acetoin. (R,R)-Butane-2,3-diol + NAD+ <=> (R)-Acetoin + NADH + H+ (R02946, EC 1.1.1.4). Catalysed by (R,R)-butanediol dehydrogenase / meso-butanediol dehydrogenase / diacetyl reductase: Pat9b_4923, Pat9b_5352; meso-butanediol dehydrogenase / (S,S)-butanediol dehydrogenase / diacetyl reductase: Pat9b_1617.
* Prunasin <=> Amygdalin. Prunasin + D-Glucose <=> Amygdalin + H2O (R02985, EC 3.2.1.21). Catalysed by beta-glucosidase: Pat9b_1193, Pat9b_5447.
* (S)-3-Hydroxybutanoyl-CoA <=> Crotonoyl-CoA. (S)-3-Hydroxybutanoyl-CoA <=> Crotonoyl-CoA + H2O (R03026, EC 4.2.1.17). Catalysed by 3-hydroxyacyl-CoA dehydrogenase / enoyl-CoA hydratase / 3-hydroxybutyryl-CoA epimerase: Pat9b_2786; 3-hydroxyacyl-CoA dehydrogenase / enoyl-CoA hydratase / 3-hydroxybutyryl-CoA epimerase / enoyl-CoA isomerase: Pat9b_0194.
* (R)-3-(4-Hydroxyphenyl)lactate <=> 3-(4-Hydroxyphenyl)pyruvate. (R)-3-(4-Hydroxyphenyl)lactate + NAD+ <=> 3-(4-Hydroxyphenyl)pyruvate + NADH + H+ (R03337, EC 1.1.1.237). Catalysed by hydroxycarboxylate dehydrogenase B: Pat9b_1046.
* (R)-3-(4-Hydroxyphenyl)lactate <=> 3-(4-Hydroxyphenyl)pyruvate. (R)-3-(4-Hydroxyphenyl)lactate + NADP+ <=> 3-(4-Hydroxyphenyl)pyruvate + NADPH + H+ (R03339, EC 1.1.1.237). Catalysed by hydroxycarboxylate dehydrogenase B: Pat9b_1046.
* (S,S)-Butane-2,3-diol <=> (S)-Acetoin. (S,S)-Butane-2,3-diol + NAD+ <=> (S)-Acetoin + NADH + H+ (R03707, EC 1.1.1.76). Catalysed by meso-butanediol dehydrogenase / (S,S)-butanediol dehydrogenase / diacetyl reductase: Pat9b_1617.
* 5-Phosphoribosylamine <=> 5'-Phosphoribosylglycinamide. ATP + 5-Phosphoribosylamine + Glycine <=> ADP + Orthophosphate + 5'-Phosphoribosylglycinamide (R04144, EC 6.3.4.13). Catalysed by phosphoribosylamine---glycine ligase: Pat9b_0223.
* 5'-Phosphoribosylglycinamide <=> 5'-Phosphoribosyl-N-formylglycinamide. 10-Formyltetrahydrofolate + 5'-Phosphoribosylglycinamide <=> Tetrahydrofolate + 5'-Phosphoribosyl-N-formylglycinamide (R04325, EC 2.1.2.2). Catalysed by phosphoribosylglycinamide formyltransferase 1: Pat9b_2899.
* 5'-Phosphoribosyl-N-formylglycinamide <=> 2-(Formamido)-N1-(5'-phosphoribosyl)acetamidine. ATP + 5'-Phosphoribosyl-N-formylglycinamide + L-Glutamine + H2O <=> ADP + Orthophosphate + 2-(Formamido)-N1-(5'-phosphoribosyl)acetamidine + L-Glutamate (R04463, EC 6.3.5.3). Catalysed by phosphoribosylformylglycinamidine synthase: Pat9b_2962.
* 2-(Formamido)-N1-(5'-phosphoribosyl)acetamidine <=> Aminoimidazole ribotide. ATP + 2-(Formamido)-N1-(5'-phosphoribosyl)acetamidine <=> ADP + Orthophosphate + Aminoimidazole ribotide (R04208, EC 6.3.3.1). Catalysed by phosphoribosylformylglycinamidine cyclo-ligase: Pat9b_2898.
* Aminoimidazole ribotide <=> 5-Carboxyamino-1-(5-phospho-D-ribosyl)imidazole. ATP + Aminoimidazole ribotide + HCO3- <=> ADP + Orthophosphate + 5-Carboxyamino-1-(5-phospho-D-ribosyl)imidazole (R07404, EC 6.3.4.18). Catalysed by 5-(carboxyamino)imidazole ribonucleotide synthase: Pat9b_1004.
* 5-Carboxyamino-1-(5-phospho-D-ribosyl)imidazole <=> 1-(5-Phospho-D-ribosyl)-5-amino-4-imidazolecarboxylate (R07405, EC 5.4.99.18). Catalysed by 5-(carboxyamino)imidazole ribonucleotide mutase: Pat9b_1005.
* 1-(5-Phospho-D-ribosyl)-5-amino-4-imidazolecarboxylate <=> 1-(5'-Phosphoribosyl)-5-amino-4-(N-succinocarboxamide)-imidazole. ATP + 1-(5-Phospho-D-ribosyl)-5-amino-4-imidazolecarboxylate + L-Aspartate <=> ADP + Orthophosphate + 1-(5'-Phosphoribosyl)-5-amino-4-(N-succinocarboxamide)-imidazole (R04591, EC 6.3.2.6). Catalysed by phosphoribosylaminoimidazole-succinocarboxamide synthase: Pat9b_2878.
* 1-(5'-Phosphoribosyl)-5-amino-4-(N-succinocarboxamide)-imidazole <=> 1-(5'-Phosphoribosyl)-5-amino-4-imidazolecarboxamide. 1-(5'-Phosphoribosyl)-5-amino-4-(N-succinocarboxamide)-imidazole <=> Fumarate + 1-(5'-Phosphoribosyl)-5-amino-4-imidazolecarboxamide (R04559, EC 4.3.2.2). Catalysed by adenylosuccinate lyase: Pat9b_1518.
* 1-(5'-Phosphoribosyl)-5-amino-4-imidazolecarboxamide <=> 1-(5'-Phosphoribosyl)-5-formamido-4-imidazolecarboxamide. 10-Formyltetrahydrofolate + 1-(5'-Phosphoribosyl)-5-amino-4-imidazolecarboxamide <=> Tetrahydrofolate + 1-(5'-Phosphoribosyl)-5-formamido-4-imidazolecarboxamide (R04560, EC 2.1.2.3). Catalysed by phosphoribosylaminoimidazolecarboxamide formyltransferase / IMP cyclohydrolase: Pat9b_0224.
* 5'-Phosphoribosylglycinamide <=> 5'-Phosphoribosyl-N-formylglycinamide. Formate + ATP + 5'-Phosphoribosylglycinamide <=> ADP + Orthophosphate + 5'-Phosphoribosyl-N-formylglycinamide (R06974, EC 6.3.1.21). Catalysed by phosphoribosylglycinamide formyltransferase 2: Pat9b_2292.
* (2S,3S)-3-Hydroxy-2-methylbutanoyl-CoA <=> 2-Methylacetoacetyl-CoA. (2S,3S)-3-Hydroxy-2-methylbutanoyl-CoA + NAD+ <=> 2-Methylacetoacetyl-CoA + NADH + H+ (R04203, EC 1.1.1.35). Catalysed by 3-hydroxyacyl-CoA dehydrogenase / enoyl-CoA hydratase / 3-hydroxybutyryl-CoA epimerase: Pat9b_2786; 3-hydroxyacyl-CoA dehydrogenase / enoyl-CoA hydratase / 3-hydroxybutyryl-CoA epimerase / enoyl-CoA isomerase: Pat9b_0194.
* (2S,3S)-3-Hydroxy-2-methylbutanoyl-CoA <=> 2-Methylbut-2-enoyl-CoA. (2S,3S)-3-Hydroxy-2-methylbutanoyl-CoA <=> 2-Methylbut-2-enoyl-CoA + H2O (R04204, EC 4.2.1.17). Catalysed by 3-hydroxyacyl-CoA dehydrogenase / enoyl-CoA hydratase / 3-hydroxybutyryl-CoA epimerase: Pat9b_2786; 3-hydroxyacyl-CoA dehydrogenase / enoyl-CoA hydratase / 3-hydroxybutyryl-CoA epimerase / enoyl-CoA isomerase: Pat9b_0194.
* 2-Octaprenyl-6-methoxy-1,4-benzoquinone <=> 2-Octaprenyl-3-methyl-6-methoxy-1,4-benzoquinone. 2-Octaprenyl-6-methoxy-1,4-benzoquinone + S-Adenosyl-L-methionine <=> 2-Octaprenyl-3-methyl-6-methoxy-1,4-benzoquinone + S-Adenosyl-L-homocysteine (R04990). Catalysed by demethylmenaquinone methyltransferase / 2-methoxy-6-polyprenyl-1,4-benzoquinol methylase: Pat9b_0182.
* 2-Octaprenyl-3-methyl-5-hydroxy-6-methoxy-1,4-benzoquinone <=> Ubiquinone-8. 2-Octaprenyl-3-methyl-5-hydroxy-6-methoxy-1,4-benzoquinone + S-Adenosyl-L-methionine <=> Ubiquinone-8 + S-Adenosyl-L-homocysteine (R05614, EC 2.1.1.64). Catalysed by 2-polyprenyl-6-hydroxyphenyl methylase / 3-demethylubiquinone-9 3-methyltransferase: Pat9b_2701.
* meso-2,3-Butanediol <=> (S)-Acetoin. meso-2,3-Butanediol + NAD+ <=> (S)-Acetoin + NADH + H+ (R10504, EC 1.1.1.-). Catalysed by (R,R)-butanediol dehydrogenase / meso-butanediol dehydrogenase / diacetyl reductase: Pat9b_4923, Pat9b_5352.
* meso-2,3-Butanediol <=> (R)-Acetoin. meso-2,3-Butanediol + NAD+ <=> (R)-Acetoin + NADH + H+ (R10505, EC 1.1.1.-). Catalysed by meso-butanediol dehydrogenase / (S,S)-butanediol dehydrogenase / diacetyl reductase: Pat9b_1617.
* Tabtoxinine-beta-lactam <=> N1-Acetyl-tabtoxinine-beta-lactam. Acetyl-CoA + Tabtoxinine-beta-lactam <=> CoA + N1-Acetyl-tabtoxinine-beta-lactam (R10893, EC 2.3.1.-). Catalysed by acetyltransferase: Pat9b_0202.
* Links Sinigrin and Sinigrin-6-phosphate. Sinigrin + Protein N(pi)-phospho-L-histidine <=> Sinigrin-6-phosphate + Protein histidine (R13791, EC 2.7.1.-). Catalysed by beta-glucoside PTS system EIICBA component: Pat9b_0410, Pat9b_4244, Pat9b_4391.
* UDP-glucose <=> D-Glucose 1-phosphate. UTP + D-Glucose 1-phosphate <=> Diphosphate + UDP-glucose (R00289, EC 2.7.7.9). Catalysed by UTP--glucose-1-phosphate uridylyltransferase: Pat9b_2183, Pat9b_2585.
* D-Fructose <=> D-Fructose 6-phosphate. ATP + D-Fructose <=> ADP + D-Fructose 6-phosphate (R00760, EC 2.7.1.4). Catalysed by fructokinase: Pat9b_0890, Pat9b_4143.
* Sucrose <=> D-Fructose. Sucrose + H2O <=> D-Fructose + D-Glucose (R00801, EC 3.2.1.26). Catalysed by beta-fructofuranosidase: Pat9b_4146.
* UDP-glucose <=> alpha,alpha'-Trehalose 6-phosphate. UDP-glucose + alpha-D-Glucose 6-phosphate <=> UDP + alpha,alpha'-Trehalose 6-phosphate (R02737, EC 2.4.1.15). Catalysed by trehalose 6-phosphate synthase: Pat9b_0421, Pat9b_1597.
* alpha,alpha'-Trehalose 6-phosphate <=> alpha,alpha-Trehalose. alpha,alpha'-Trehalose 6-phosphate + H2O <=> alpha,alpha-Trehalose + Orthophosphate (R02778, EC 3.1.3.12). Catalysed by trehalose 6-phosphate phosphatase: Pat9b_1596.
* Prephytoene diphosphate <=> all-trans-Phytoene + Diphosphate (R07270, EC 2.5.1.32). Catalysed by 15-cis-phytoene synthase: Pat9b_5263.
* Enzyme N6-(dihydrolipoyl)lysine + NAD+ <=> Enzyme N6-(lipoyl)lysine + NADH + H+ (R07618, EC 1.8.1.4). Catalysed by dihydrolipoyl dehydrogenase: Pat9b_0690.
* Sinigrin-6-phosphate + H2O <=> Allyl isothiocyanate + Sulfate + D-Glucose 6-phosphate (R13792, EC 3.2.1.86). Catalysed by 6-phospho-beta-glucosidase: Pat9b_0409, Pat9b_3157, Pat9b_4243, Pat9b_4249, Pat9b_4386, Pat9b_4392, Pat9b_5888.

## Other genes on the map
* Pat9b_3716: Thiosulfate sulfurtransferase [K02439; EC 2.8.1.1]
* Pat9b_1479: fatty acid/phospholipid synthesis protein PlsX [K03621; EC 2.3.1.274]
* Pat9b_0520: Sterol-binding domain protein [K24843]

Name of this pathway: Biosynthesis of secondary metabolites - Pantoea sp. At-9b
KEGG pathway pao01110

## Modules complete in this genome
* Valine/isoleucine biosynthesis, pyruvate => valine / 2-oxobutanoate => isoleucine (M00019)
* Cysteine biosynthesis, serine => cysteine (M00021)
* Shikimate pathway, phosphoenolpyruvate + erythrose-4P => chorismate (M00022)
* Tryptophan biosynthesis, chorismate => tryptophan (M00023)
* Phenylalanine biosynthesis, chorismate => phenylpyruvate => phenylalanine (M00024)
* Riboflavin biosynthesis, plants and bacteria, GTP => riboflavin/FMN/FAD (M00125)
* C10-C20 isoprenoid biosynthesis, bacteria (M00364)
* Histidine biosynthesis, PRPP => histidine (M00026)
* Glyoxylate cycle (M00012)
* Ubiquinone biosynthesis, prokaryotes, chorismate (+ polyprenyl-PP) => ubiquinol (M00117)
* Pantothenate biosynthesis, valine/L-aspartate => pantothenate (M00119)
* Threonine biosynthesis, aspartate => homoserine => threonine (M00018)
* Heme biosynthesis, plants and bacteria, glutamate => heme (M00121)
* C5 isoprenoid biosynthesis, non-mevalonate pathway (M00096)
* Lycopene biosynthesis, geranylgeranyl-PP => lycopene (M00097)
* Trehalose biosynthesis, D-glucose-1P => trehalose (M00565)
* Carbapenem-3-carboxylate biosynthesis, pyrroline-5-carboxylate + malonyl-CoA => carbapenem-3-carboxylate (M00675)
* Leucine biosynthesis, 2-oxoisovalerate => 2-oxoisocaproate (M00432)
* Siroheme biosynthesis, glutamyl-tRNA => siroheme (M00846)
* dTDP-L-Rha biosynthesis, Glc-1P => dTDP-L-Rha (M00793)
* Ubiquinone biosynthesis, O2-independent, prokaryotes, chorismate (+ polyprenyl-PP) => ubiquinol (M00989)
* Zeaxanthin biosynthesis, lycopene => beta-carotene => zeaxanthin (M01045)

## Related pathways
* Glycolysis / Gluconeogenesis; Citrate cycle (TCA cycle); Pentose phosphate pathway; Ascorbate and aldarate metabolism; Ubiquinone and other terpenoid-quinone biosynthesis; Arginine biosynthesis; Purine metabolism; Alanine, aspartate and glutamate metabolism; Glycine, serine and threonine metabolism; Monobactam biosynthesis; Cysteine and methionine metabolism; Valine, leucine and isoleucine degradation; Valine, leucine and isoleucine biosynthesis; Lysine biosynthesis; Carbapenem biosynthesis; Histidine metabolism; Tryptophan metabolism; Phenylalanine, tyrosine and tryptophan biosynthesis; Novobiocin biosynthesis; Phenazine biosynthesis; Phosphonate and phosphinate metabolism; Cyanoamino acid metabolism; Starch and sucrose metabolism; Streptomycin biosynthesis; Polyketide sugar unit biosynthesis; Acarbose and validamycin biosynthesis; Glycerophospholipid metabolism; alpha-Linolenic acid metabolism; Glyoxylate and dicarboxylate metabolism; Butanoate metabolism; Riboflavin metabolism; Pantothenate and CoA biosynthesis; Porphyrin metabolism; Terpenoid backbone biosynthesis; Carotenoid biosynthesis; Biosynthesis of various plant secondary metabolites; Biosynthesis of siderophore group nonribosomal peptides; Biosynthesis of vancomycin group antibiotics
